# De Novo Triacylglycerol Biosynthesis TG(10:0/10:0/a-25:0) (SMP0104848, PW105889)

Organism: Rattus norvegicus
Category: Metabolite Pathway / Metabolic

## Summary
A triglyceride (TG, triacylglycerol, TAG, or triacylglyceride) is an ester derived from glycerol and three fatty acids. Triglycerides are the main constituents of body fat in humans and other animals, as well as vegetable fat. They are also present in the blood to enable the bidirectional transference of adipose fat and blood glucose from the liver, and are a major component of human skin oils (Wikipedia). De novo biosynthesis of triglycerides is also known as the phosphatidic acid pathway, and it is mainly associated with the liver and adipose tissue. All membrane-localized enzymes are coloured dark green in the image. First, dihydroxyacetone phosphate (or glycerone phosphate) from glycolysis is used by the cytosolic enzyme glycerol-3-phosphate dehydrogenase [NAD(+)] to synthesize sn-glycerol 3-phosphate. Second, the mitochondrial outer membrane enzyme glycerol-3-phosphate acyltransferase esterifies an acyl-group to the sn-1 position of sn-glycerol 3-phosphate to form 1-acyl-sn-glycerol 3-phosphate (lysophosphatidic acid or LPA). The next three steps are localized to the endoplasmic reticulum membrane. The enzyme 1-acyl-sn-glycerol-3-phosphate acyltransferase converts LPA into phosphatidic acid (1,2-diacyl-sn-glycerol 3-phosphate) by esterifying an acyl-group to the sn-2 position of the glycerol backbone. Next, magnesium-dependent phosphatidate phosphatase catalyzes the conversion of phosphatidic acid into diacylglycerol. Last, the enzyme diacylglycerol O-acyltransferase synthesizes triacylglycerol from diacylglycerol and a fatty acyl-CoA.

## Proteins
Glycerol-3-phosphate dehydrogenase [NAD(+)] (Gpd1l, D3ZAP9); Glycerol-3-phosphate acyltransferase 2, mitochondrial (Gpat2, D3ZI76); 1-acylglycerol-3-phosphate O-acyltransferase 1; Lipin 2; Diacylglycerol O-acyltransferase 1 (Dgat1, Q9ERM3)

## Metabolites
Anteisopentacosanoyl-CoA; Coenzyme A; DG(10:0/10:0/0:0); Decanoyl-CoA; Dihydroxyacetone phosphate; Glycerol 3-phosphate; Hydrogen Ion; LPA(10:0/0:0); NAD; NADH; PA(10:0/10:0); Phosphate; TG(10:0/10:0/a-25:0); Water

## Steps
1. NADH + Dihydroxyacetone phosphate + Hydrogen Ion => NAD + Glycerol 3-phosphate; enzyme: Glycerol-3-phosphate dehydrogenase [NAD(+)], cytoplasmic (Gpd1l)
2. Decanoyl-CoA + Glycerol 3-phosphate => Coenzyme A + LPA(10:0/0:0); enzyme: Glycerol-3-phosphate acyltransferase 2, mitochondrial (Gpat2)
3. Transport: LPA(10:0/0:0) [Mitochondrial Outer Membrane] => LPA(10:0/0:0) [Endoplasmic Reticulum Membrane]
4. LPA(10:0/0:0) + Decanoyl-CoA => Coenzyme A + PA(10:0/10:0); enzyme: 1-acylglycerol-3-phosphate O-acyltransferase 1
5. Water + PA(10:0/10:0) => DG(10:0/10:0/0:0) + Phosphate; enzyme: Lipin 2
6. DG(10:0/10:0/0:0) + Anteisopentacosanoyl-CoA => Coenzyme A + TG(10:0/10:0/a-25:0); enzyme: Diacylglycerol O-acyltransferase (Dgat1)

## Linked pathways
Glycolysis via Dihydroxyacetone phosphate

## References
PMID 15057822, PMID 22673903